Nitrotoluene degradation in Staphylococcus aureus subsp. aureus DSM 20231
Subsystem of 1241616.6 (emmamglass/PATHGENN), a genome-scale metabolic model of Staphylococcus aureus subsp. aureus DSM 20231. It holds 4 reactions and 2 genes.
The model file names no subsystems; reactions are grouped by the subsystem or pathway that their identifiers have in BiGG, VMH, KEGG or MetaCyc, so a group may be only a fragment of its pathway.
Identifiers like pbj:VN24_21995 are KEGG genes, often of other species, which seem to stand in for this genome's matching genes.

1. acetyl-CoA:2,4-diamino-6-nitrotoluene N-acetyltransferase (rxn07826_c), EC 2.3.1.5
   2,4-Diamino-6-nitrotoluene + Acetyl-CoA => 4-Acetamido-2-amino-6-nitrotoluene + CoA  (cytosol)
   Genes: pbj:VN24_21995

2. rxn07804 (rxn07804_c), EC 1.-.-.-
   Trinitrotoluene + 2 NADPH + 2 H+ <=> 4-Hydroxylamino-2,6-dinitrotoluene + H2O + 2 NADP  (cytosol)
   Genes: mmw:Mmwyl1_3894

3. rxn07807 (rxn07807_c), EC 1.-.-.-
   2 NADH + 2 H+ + Trinitrotoluene <=> H2O + 2 NAD + 4-Hydroxylamino-2,6-dinitrotoluene  (cytosol)
   Genes: mmw:Mmwyl1_3894

4. rxn07832 (rxn07832_c), EC 1.-.-.-
   2 NADH + 2 H+ + Trinitrotoluene <=> 2-Hydroxylamino-4,6-dinitrotoluene + H2O + 2 NAD  (cytosol)
   Genes: mmw:Mmwyl1_3894